Fatty acid degradation in Metallosphaera sedula (strain ATCC 51363 / DSM 5348)
Subsystem of Path2Models BMID000000141490, a genome-scale metabolic model of Metallosphaera sedula (strain ATCC 51363 / DSM 5348). It holds 20 reactions and 25 genes.
The model assigns no subsystems; reactions are grouped by the KEGG pathway of their KEGG reaction, so a group may be only a fragment of its pathway. Arrows are two-way because the pipeline did not curate directions.

1. Butanoyl-CoA:oxygen 2-oxidoreductase (MNXR54960_i), EC 1.3.3.6, 1.3.8.1, 1.3.8.7, 1.3.99.-, 1.3.99.2, 1.3.99.3
   H(+) + crotonoyl-CoA(4-) + FADH2 <=> H(+) + butanoyl-CoA + FAD  (intracellular)
   Genes: MSED_RS01420
   KEGG R01175

2. butanoyl-CoA:acetyl-CoA C-butanoyltransferase (MNXR343_i), EC 2.3.1.155, 2.3.1.16, 2.3.1.9
   CoA + 3-oxohexanoyl-CoA <=> acetyl-CoA(4-) + butanoyl-CoA  (intracellular)
   Genes: MSED_RS01400 or MSED_RS01405 or MSED_RS01990 or MSED_RS02040 or MSED_RS03340 or MSED_RS06530
   KEGG R01177

3. Hexanoyl-CoA:acetyl-CoA C-acyltransferase (MNXR344_i), EC 2.3.1.155, 2.3.1.16, 2.3.1.9
   CoA + 3-oxooctanoyl-CoA <=> acetyl-CoA(4-) + hexanoyl-CoA  (intracellular)
   Genes: MSED_RS06530
   KEGG R04747

4. Octanoyl-CoA:acetyl-CoA C-acyltransferase (MNXR345_i), EC 2.3.1.155, 2.3.1.16, 2.3.1.9
   CoA + 3-oxodecanoyl-CoA <=> acetyl-CoA(4-) + octanoyl-CoA(4-)  (intracellular)
   Genes: MSED_RS06530
   KEGG R03778

5. Decanoyl-CoA:acetyl-CoA C-acyltransferase (MNXR346_i), EC 2.3.1.155, 2.3.1.16, 2.3.1.9
   CoA + 3-oxolauroyl-CoA <=> acetyl-CoA(4-) + decanoyl-CoA  (intracellular)
   Genes: MSED_RS06530
   KEGG R04742

6. Lauroyl-CoA:acetyl-CoA C-acyltransferase (MNXR347_i), EC 2.3.1.155, 2.3.1.16, 2.3.1.9
   CoA + 3-oxotetradecanoyl-CoA <=> acetyl-CoA(4-) + lauroyl-CoA(4-)  (intracellular)
   Genes: MSED_RS06530
   KEGG R03858

7. myristoyl-CoA:acetylCoA C-myristoyltransferase (MNXR348_i), EC 2.3.1.155, 2.3.1.16, 2.3.1.9
   CoA + 3-oxopalmitoyl-CoA(4-) <=> acetyl-CoA(4-) + myristoyl-CoA(4-)  (intracellular)
   Genes: MSED_RS06530
   KEGG R03991

8. Acetyl-CoA:acetyl-CoA C-acetyltransferase (MNXR341_i), EC 2.3.1.16, 2.3.1.9
   CoA + acetoacetyl-CoA(4-) <=> 2 acetyl-CoA(4-)  (intracellular)
   Genes: MSED_RS01400 or MSED_RS01405 or MSED_RS01990 or MSED_RS02040 or MSED_RS03340
   KEGG R00238

9. Tetradecanoyl-CoA:(acceptor) 2,3-oxidoreductase (MNXR54965_i), EC 1.3.3.6, 1.3.8.7, 1.3.8.8, 1.3.8.9, 1.3.99.-, 1.3.99.13, 1.3.99.3
   H(+) + myristoyl-CoA(4-) + FAD <=> H(+) + FADH2 + trans-tetradec-2-enoyl-CoA  (intracellular)
   Genes: MSED_RS01420
   KEGG R03990

10. Lauroyl-CoA:(acceptor) 2,3-oxidoreductase (MNXR54964_i), EC 1.3.3.6, 1.3.8.7, 1.3.8.8, 1.3.99.-, 1.3.99.13, 1.3.99.3
   H(+) + lauroyl-CoA(4-) + FAD <=> H(+) + FADH2 + trans-dodec-2-enoyl-CoA(4-)  (intracellular)
   Genes: MSED_RS01420
   KEGG R03857

11. Decanoyl-CoA:(acceptor) 2,3-oxidoreductase (MNXR54963_i), EC 1.3.3.6, 1.3.8.7, 1.3.8.8, 1.3.99.-, 1.3.99.13, 1.3.99.3
   H(+) + FADH2 + trans-dec-2-enoyl-CoA <=> H(+) + decanoyl-CoA + FAD  (intracellular)
   Genes: MSED_RS01420
   KEGG R04754

12. Octanoyl-CoA:oxygen 2-oxidoreductase (MNXR54962_i), EC 1.3.3.6, 1.3.8.7, 1.3.8.8, 1.3.99.-, 1.3.99.13, 1.3.99.3
   H(+) + octanoyl-CoA(4-) + FAD <=> H(+) + FADH2 + trans-oct-2-enoyl-CoA  (intracellular)
   Genes: MSED_RS01420
   KEGG R03777

13. Hexanoyl-CoA:(acceptor) 2,3-oxidoreductase (MNXR54961_i), EC 1.3.3.6, 1.3.8.1, 1.3.8.7, 1.3.8.8, 1.3.99.-, 1.3.99.13, 1.3.99.2, 1.3.99.3
   H(+) + FADH2 + trans-hex-2-enoyl-CoA <=> H(+) + hexanoyl-CoA + FAD  (intracellular)
   Genes: MSED_RS01420
   KEGG R04751

14. Palmitoyl-CoA:oxygen 2-oxidoreductase (MNXR54966_i), EC 1.3.3.6, 1.3.8.7, 1.3.8.8, 1.3.8.9, 1.3.99.-, 1.3.99.13, 1.3.99.3
   H(+) + palmitoyl-CoA + FAD <=> H(+) + FADH2 + (E)-hexadec-2-enoyl-CoA  (intracellular)
   Genes: MSED_RS01420
   KEGG R01279

15. Palmitate:CoA ligase (AMP-forming) (MNXR2003_i), EC 6.2.1.12, 6.2.1.3
   diphosphate(3-) + AMP + palmitoyl-CoA <=> palmitate + CoA + ATP  (intracellular)
   Genes: MSED_RS05140 or MSED_RS08210
   KEGG R01280

16. (S)-3-Hydroxybutanoyl-CoA hydro-lyase (MNXR1863_i), EC 4.2.1.-, 4.2.1.116, 4.2.1.17, 4.2.1.55
   H2O + crotonoyl-CoA(4-) <=> (S)-3-hydroxybutanoyl-CoA(4-)  (intracellular)
   Genes: MSED_RS02055 or MetaCyc_GH1O_350_MONOMER
   KEGG R03026

17. (S)-3-Hydroxybutanoyl-CoA:NAD+ oxidoreductase (MNXR2899_i), EC 1.1.1.157, 1.1.1.211, 1.1.1.35
   H(+) + NADH(2-) + acetoacetyl-CoA(4-) <=> (S)-3-hydroxybutanoyl-CoA(4-) + NAD(+)  (intracellular)
   Genes: MSED_RS02055 or MSED_RS07210
   KEGG R01975

18. primary_alcohol:NAD+ oxidoreductase (MNXR5765_i), EC 1.1.1.1, 1.1.1.71
   H(+) + NADH(2-) + aldehyde <=> NAD(+) + a primary alcohol  (intracellular)
   Genes: MSED_RS02050 or MSED_RS02385 or MetaCyc_GH1O_208_MONOMER or MetaCyc_GH1O_412_MONOMER or MetaCyc_GH1O_452_MONOMER or MetaCyc_GH1O_478_MONOMER or MetaCyc_GH1O_615_MONOMER or MetaCyc_GH1O_921_MONOMER or MetaCyc_GH1O_1439_MONOMER or MetaCyc_GH1O_1441_MONOMER or MetaCyc_GH1O_2152_MONOMER
   KEGG R00623, R07326

19. Aldehyde:NAD+ oxidoreductase (MNXR5569_i), EC 1.2.1.3, 1.2.1.5
   H2O + aldehyde + NAD(+) <=> 2 H(+) + NADH(2-) + fatty acid anion  (intracellular)
   Genes: MetaCyc_GH1O_1134_MONOMER or MetaCyc_GH1O_1801_MONOMER
   KEGG R00538, R00631

20. (S)-Hydroxydecanoyl-CoA hydro-lyase (MNXR1868_i), EC 4.2.1.17, 4.2.1.74
   H2O + trans-dec-2-enoyl-CoA <=> (S)-3-hydroxydecanoyl-CoA  (intracellular)
   Genes: MetaCyc_GH1O_350_MONOMER
   KEGG R04744

Genes: MSED_RS01420, MSED_RS01400, MSED_RS01405, MSED_RS01990, MSED_RS02040, MSED_RS03340, MSED_RS06530, MSED_RS02050, MSED_RS02385, MetaCyc_GH1O_208_MONOMER, MetaCyc_GH1O_412_MONOMER, MetaCyc_GH1O_452_MONOMER, MetaCyc_GH1O_478_MONOMER, MetaCyc_GH1O_615_MONOMER, MetaCyc_GH1O_921_MONOMER, MetaCyc_GH1O_1439_MONOMER, MetaCyc_GH1O_1441_MONOMER, MetaCyc_GH1O_2152_MONOMER, MSED_RS05140, MSED_RS08210, MSED_RS02055, MetaCyc_GH1O_350_MONOMER, MSED_RS07210, MetaCyc_GH1O_1134_MONOMER, MetaCyc_GH1O_1801_MONOMER